A KEGG organism pathway
Organism: Bacteroides fragilis NCTC 9343 (Prokaryotes > Bacteria > Bacteroidota > Bacteroides)
Genes are placed on KEGG's reference pathway by orthology. The organism may not use every step.

Reaction sequence 1:
1. L-Aspartate => 4-Phospho-L-aspartate. ATP + L-Aspartate <=> ADP + 4-Phospho-L-aspartate (R00480, EC 2.7.2.4). Catalysed by aspartate kinase: BF9343_0502, BF9343_2799; bifunctional aspartokinase / homoserine dehydrogenase 1: thrA (BF9343_0533).
2. 4-Phospho-L-aspartate => L-Aspartate 4-semialdehyde. L-Aspartate 4-semialdehyde + Orthophosphate + NADP+ <=> 4-Phospho-L-aspartate + NADPH + H+ (R02291, EC 1.2.1.11). Catalysed by aspartate-semialdehyde dehydrogenase: asd (BF9343_0373).
3. L-Aspartate 4-semialdehyde => (2S,4S)-4-Hydroxy-2,3,4,5-tetrahydrodipicolinate. L-Aspartate 4-semialdehyde + Pyruvate <=> (2S,4S)-4-Hydroxy-2,3,4,5-tetrahydrodipicolinate + H2O (R10147, EC 4.3.3.7). Catalysed by 4-hydroxy-tetrahydrodipicolinate synthase: dapA2 (BF9343_2405), dapA1 (BF9343_3759).
4. (2S,4S)-4-Hydroxy-2,3,4,5-tetrahydrodipicolinate => 2,3,4,5-Tetrahydrodipicolinate. 2,3,4,5-Tetrahydrodipicolinate + NAD+ + H2O <=> (2S,4S)-4-Hydroxy-2,3,4,5-tetrahydrodipicolinate + NADH + H+ (R04198, EC 1.17.1.8). Catalysed by 4-hydroxy-tetrahydrodipicolinate reductase: BF9343_0146. Alternatively: 2,3,4,5-Tetrahydrodipicolinate + NADP+ + H2O <=> (2S,4S)-4-Hydroxy-2,3,4,5-tetrahydrodipicolinate + NADPH + H+ (R04199, EC 1.17.1.8). Catalysed by 4-hydroxy-tetrahydrodipicolinate reductase: BF9343_0146.
5. 2,3,4,5-Tetrahydrodipicolinate <=> LL-2,6-Diaminoheptanedioate. LL-2,6-Diaminoheptanedioate + 2-Oxoglutarate <=> 2,3,4,5-Tetrahydrodipicolinate + L-Glutamate + H2O (R07613, EC 2.6.1.83). Catalysed by LL-diaminopimelate aminotransferase: BF9343_2584, BF9343_3615.
6. LL-2,6-Diaminoheptanedioate <=> meso-2,6-Diaminoheptanedioate (R02735, EC 5.1.1.7). Catalysed by diaminopimelate epimerase: dapF (BF9343_2583).
7. meso-2,6-Diaminoheptanedioate => L-Lysine. meso-2,6-Diaminoheptanedioate <=> L-Lysine + CO2 (R00451, EC 4.1.1.20). Catalysed by diaminopimelate decarboxylase: BF9343_2798.

Further reactions:
  N-Succinyl-2-L-amino-6-oxoheptanedioate <=> N-Succinyl-LL-2,6-diaminoheptanedioate. N-Succinyl-LL-2,6-diaminoheptanedioate + 2-Oxoglutarate <=> N-Succinyl-2-L-amino-6-oxoheptanedioate + L-Glutamate (R04475, EC 2.6.1.17). Catalysed by acetylornithine/N-succinyldiaminopimelate aminotransferase: argD (BF9343_0459), BF9343_3755.
  L-2-Amino-6-oxoheptanedioate <=> meso-2,6-Diaminoheptanedioate. meso-2,6-Diaminoheptanedioate + NADP+ + H2O <=> L-2-Amino-6-oxoheptanedioate + Ammonia + NADPH + H+ (R02755, EC 1.4.1.16). Catalysed by diaminopimelate dehydrogenase: BF9343_3390.
  meso-2,6-Diaminoheptanedioate => UDP-N-acetylmuramoyl-L-alanyl-gamma-D-glutamyl-meso-2,6-diaminopimelate. ATP + UDP-N-acetylmuramoyl-L-alanyl-D-glutamate + meso-2,6-Diaminoheptanedioate <=> ADP + Orthophosphate + UDP-N-acetylmuramoyl-L-alanyl-gamma-D-glutamyl-meso-2,6-diaminopimelate (R02788, EC 6.3.2.13). Catalysed by UDP-N-acetylmuramoyl-L-alanyl-D-glutamate--2,6-diaminopimelate ligase: murE (BF9343_0254).
  UDP-N-acetylmuramoyl-L-alanyl-gamma-D-glutamyl-meso-2,6-diaminopimelate => UDP-N-acetylmuramoyl-L-alanyl-D-glutamyl-6-carboxy-L-lysyl-D-alanyl-D-alanine. ATP + UDP-N-acetylmuramoyl-L-alanyl-gamma-D-glutamyl-meso-2,6-diaminopimelate + D-Alanyl-D-alanine <=> ADP + Orthophosphate + UDP-N-acetylmuramoyl-L-alanyl-D-glutamyl-6-carboxy-L-lysyl-D-alanyl-D-alanine (R04617, EC 6.3.2.10). Catalysed by Alr-MurF fusion protein: BF9343_0779; UDP-N-acetylmuramoyl-tripeptide--D-alanyl-D-alanine ligase: murF (BF9343_0380).
  L-Homoserine <=> L-Aspartate 4-semialdehyde. L-Homoserine + NAD+ <=> L-Aspartate 4-semialdehyde + NADH + H+ (R01773, EC 1.1.1.3). Catalysed by bifunctional aspartokinase / homoserine dehydrogenase 1: thrA.
  L-Homoserine <=> L-Aspartate 4-semialdehyde. L-Homoserine + NADP+ <=> L-Aspartate 4-semialdehyde + NADPH + H+ (R01775, EC 1.1.1.3). Catalysed by bifunctional aspartokinase / homoserine dehydrogenase 1: thrA.

Name of this pathway: Lysine biosynthesis - Bacteroides fragilis NCTC 9343
KEGG pathway bfs00300
Class: Metabolism > Amino acid metabolism

Modules complete in this genome:
  Lysine biosynthesis, DAP dehydrogenase pathway, aspartate => lysine (M00526)
  Lysine biosynthesis, DAP aminotransferase pathway, aspartate => lysine (M00527)
